Methionine and cysteine metabolism in Acinetobacter baumannii NIPH 80
Subsystem of AGORA2 Acinetobacter baumannii NIPH 80, a genome-scale metabolic model of Acinetobacter baumannii NIPH 80, version 2.01. It holds 20 reactions and 22 genes.

1. O-Acetyl-L-homoserine acetate-lyase, EC 2.5.1.49
   O-Acetyl-L-homoserine + Reduced thioredoxin + thiosulfate(2-) <=> Acetate + H+ + L-homocysteine + Sulfite + Oxidized thioredoxin  (cytosol)
   Genes: F913_RS05970 or F913_RS16305

2. cysteine synthase (Thiosulfate), EC 2.5.1.47
   O-Acetyl-L-serine + Reduced thioredoxin + thiosulfate(2-) <=> Acetate + L-cysteine + H+ + Sulfite + Oxidized thioredoxin  (cytosol)
   Genes: F913_RS23635

3. Cysteine Desulfhydrase, EC 4.4.1.1
   L-cysteine + H2O => Hydrogen sulfide + Ammonium + Pyruvate  (cytosol)
   Genes: F913_RS06670

4. O-acetylhomoserine (thiol)-lyase, EC 2.5.1.49
   O-Acetyl-L-homoserine + Hydrogen sulfide => Acetate + H+ + L-homocysteine  (cytosol)
   Genes: 1217629.3.2346.peg or 1217629.3.249.peg

5. Adenosylhomocysteinase, EC 3.3.1.1
   S-Adenosyl-L-homocysteine + H2O <=> Adenosine + L-homocysteine  (cytosol)
   Genes: F913_RS12570

6. Cystathionine Beta-Synthase, EC 4.2.1.22
   L-homocysteine + L-serine => L-cystathionine + H2O  (cytosol)
   Genes: 1217629.3.3467_7.peg or 1217629.3.3848_5.peg

7. homocysteine S-methyltransferase, EC 2.1.1.10
   S-Adenosyl-L-methionine + L-homocysteine => S-Adenosyl-L-homocysteine + H+ + L-methionine  (cytosol)
   Genes: 1217629.3.3195.peg

8. Methyltransferase, EC 2.1.1.-
   5 Methyltetrahydropteroyltri L glutamate + S-Adenosyl-L-homocysteine + H+ <=> S-Adenosyl-L-methionine + Tetrahydropteroyltri L glutamate  (cytosol)
   Genes: F913_RS21240

9. S-adenosylhomocysteine nucleosidase reversible, EC 3.2.2.9
   S-Adenosyl-L-homocysteine + H2O <=> Adenine + S-Ribosyl-L-homocysteine  (cytosol)
   Genes: F913_RS08625 and F913_RS08625

10. Methionine Adenosyltransferase, EC 2.5.1.6
   ATP + H2O + L-methionine => S-Adenosyl-L-methionine + phosphate + Diphosphate  (cytosol)
   Genes: F913_RS17040

11. L-methionine-S-oxide reductase, reversible, EC 1.8.4.13, 1.8.4.14
   L-Methionine Sulfoxide + Reduced thioredoxin <=> H2O + L-methionine + Oxidized thioredoxin  (cytosol)
   Genes: F913_RS22310

12. Homocysteine Methyltransferase, EC 2.1.1.10
   L-homocysteine + S-Methyl-L-methionine => H+ + 2 L-methionine  (cytosol)
   Genes: F913_RS20345

13. Methionine Synthase, EC 2.1.1.13
   5-Methyltetrahydrofolate + L-homocysteine => H+ + L-methionine + 5,6,7,8-Tetrahydrofolate  (cytosol)
   Genes: 1217629.3.3149.peg

14. 5 methyltetrahydropteroyltriglutamate homocysteine S methyltransferase, EC 2.1.1.14
   5 Methyltetrahydropteroyltri L glutamate + L-homocysteine => L-methionine + Tetrahydropteroyltri L glutamate  (cytosol)
   Genes: 1217629.3.3373_18.peg

15. cysteine synthase, EC 2.5.1.47
   O-Acetyl-L-serine + Hydrogen sulfide => Acetate + L-cysteine + H+  (cytosol)
   Genes: 1217629.3.3467_7.peg or 1217629.3.3848_5.peg

16. O-succinylhomoserine lyase (H2S), irreversible, EC 4.2.99.9
   Hydrogen sulfide + O-Succinyl-L-homoserine => H+ + L-homocysteine + Succinate  (cytosol)
   Genes: F913_RS16305 or F913_RS05970

17. homoserine O-succinyltransferase, EC 2.3.1.46
   L-homoserine + Succinyl-CoA => CoA + O-Succinyl-L-homoserine  (cytosol)
   Genes: 1217629.3.3568.peg

18. RE3009C
   Phosphoadenosine phosphosulfate + Reduced thioredoxin => 2 H+ + adenosine 3,5-bismonophosphate(4-) + Sulfite + Oxidized thioredoxin  (cytosol)
   Genes: F913_RS10480 and F913_RS10480

19. Serine acetyltransferase (EC 2.3.1.30)
   Acetyl-CoA + L-serine => O-Acetyl-L-serine + CoA  (cytosol)
   Genes: 1217629.3.2558_1.peg or 1217629.3.2616_1.peg

20. 2-keto-4-methylthiobutyrate transamination, EC 2.6.1.5, 2.6.1.57
   2-keto-4-methylthiobutyrate + L-glutamate => 2-Oxoglutarate + L-methionine  (cytosol)
   Genes: F913_RS05275

Genes: F913_RS21240, F913_RS12570, F913_RS08625, 1217629.3.2346.peg, 1217629.3.249.peg, F913_RS05970, F913_RS16305, F913_RS06670, 1217629.3.3467_7.peg, 1217629.3.3848_5.peg, F913_RS23635, 1217629.3.3195.peg, F913_RS20345, 1217629.3.3568.peg, F913_RS17040, 1217629.3.3149.peg, F913_RS22310, 1217629.3.3373_18.peg, F913_RS10480, 1217629.3.2558_1.peg, 1217629.3.2616_1.peg, F913_RS05275